Pyrimidine synthesis in Staphylococcus aureus M0562
Subsystem of AGORA2 Staphylococcus aureus M0562, a genome-scale metabolic model of Staphylococcus aureus M0562, version 2.01. It holds 23 reactions and 14 genes.

reaction | equation | compartment | EC | gene rule | PMID
Carbamoyl-Phosphate Synthase (Glutamine-Hydrolysing) | 2 ATP + L-glutamine + H2O + Bicarbonate => 2 ADP + Carbamoyl phosphate + L-glutamate + 2 H+ + phosphate | cytosol | 6.3.5.5 | 1158535.3.1108_4.peg or 1158535.3.1109_1.peg | -
aspartate carbamoyltransferase | L-aspartate + Carbamoyl phosphate => N-Carbamoyl-L-aspartate + H+ + phosphate | cytosol | 2.1.3.2 | 1158535.3.1106_5.peg | -
Dihydroorotase | (S)-dihydroorotate + H2O <=> N-Carbamoyl-L-aspartate + H+ | cytosol | 3.5.2.3 | 1158535.3.1107_6.peg | -
CTP Synthase (Glutamine) | ATP + L-glutamine + H2O + UTP => ADP + CTP + L-glutamate + 2 H+ + phosphate | cytosol | 6.3.4.2 | 1158535.3.2038_19.peg | -
dihydoorotic acid dehydrogenase (quinone8) | (S)-dihydroorotate + Ubiquinone-8 => Orotate + Ubiquinol-8 | cytosol | 1.3.5.2 | 1158535.3.2491_12.peg | -
Orotidine-5-phosphate pyrophosphate phosphoribosyltransferase | Orotate + 5-Phospho-alpha-D-ribose 1-diphosphate => Orotidine 5-phosphate + Diphosphate | cytosol | 2.4.2.10 | 1158535.3.1111_13.peg | -
Orotidine-5-Phosphate Decarboxylase | H+ + Orotidine 5-phosphate => CO2 + UMP | cytosol | 4.1.1.23 | 1158535.3.1110_14.peg | -
dihydroorotic acid (menaquinone-8) | (S)-dihydroorotate + Menaquinone 8 => Menaquinol 8 + Orotate | cytosol | 1.3.5.2 | 1158535.3.2491_12.peg | -
Uridine Kinase (ATP:Uridine) | ATP + Uridine => ADP + H+ + UMP | cytosol | 2.7.1.213, 2.7.1.48 | UII_RS11615 | -
cytidine kinase (dCTP:Cytidine) | Cytidine + dCTP => CMP + dCDP + H+ | cytosol | 2.7.1.48 | UII_RS11615 | -
cytidine kinase (dUTP:Cytidine) | Cytidine + dUTP => CMP + dUDP + H+ | cytosol | 2.7.1.48 | UII_RS11615 | -
cytidine kinase (dATP:Cytidine) | Cytidine + dATP => CMP + dADP + H+ | cytosol | 2.7.1.48 | UII_RS11615 | -
cytidine kinase (dGTP:Cytidine) | Cytidine + dGTP => CMP + dGDP + H+ | cytosol | 2.7.1.48 | UII_RS11615 | -
cytidine kinase (dTTP:Cytidine) | Cytidine + dTTP => CMP + dTDP + H+ | cytosol | 2.7.1.48 | UII_RS11615 | -
uridine kinase (GTP:Uridine) | GTP + Uridine => GDP + H+ + UMP | cytosol | 2.7.1.48 | UII_RS11615 | -
uridine kinase (ITP:Uridine) | ITP(3-) + Uridine => H+ + IDP(3-) + UMP | cytosol | 2.7.1.48 | UII_RS11615 | -
uridine kinase (UTP:Uridine) | Uridine + UTP => H+ + UDP + UMP | cytosol | 2.7.1.48 | UII_RS11615 | -
uridine kinase (dCTP:Uridine) | dCTP + Uridine => dCDP + H+ + UMP | cytosol | 2.7.1.48 | UII_RS11615 | -
uridine kinase (dUTP:Uridine) | dUTP + Uridine => dUDP + H+ + UMP | cytosol | 2.7.1.48 | UII_RS11615 | -
uridine kinase (dATP:Uridine) | dATP + Uridine => dADP + H+ + UMP | cytosol | 2.7.1.48 | UII_RS11615 | -
uridine kinase (dGTP:Uridine) | dGTP + Uridine => dGDP + H+ + UMP | cytosol | 2.7.1.48 | UII_RS11615 | -
uridine kinase (dTTP:Uridine) | dTTP + Uridine => dTDP + H+ + UMP | cytosol | 2.7.1.48 | UII_RS11615 | -
yUMP synthetase | alpha-D-Ribose 5-phosphate + uracil <=> H2O + Pseudouridine 5-phosphate | cytosol | 4.2.1.70 | (UII_RS14775 and UII_RS09950) or (unknown gene and UII_RS09580 and unknown gene and UII_RS12290 and unknown gene and UII_RS11035) | -

Genes: 1158535.3.1106_5.peg, 1158535.3.1108_4.peg, 1158535.3.1109_1.peg, 1158535.3.2038_19.peg, 1158535.3.2491_12.peg, 1158535.3.1107_6.peg, 1158535.3.1110_14.peg, 1158535.3.1111_13.peg, UII_RS11615, UII_RS14775, UII_RS09950, UII_RS09580, UII_RS12290, UII_RS11035